Glycerophospholipid metabolism in Escherichia coli LF82
Subsystem of Path2Models BMID000000142365, a genome-scale metabolic model of Escherichia coli LF82. It holds 31 reactions and 46 genes.
The model assigns no subsystems; reactions are grouped by the KEGG pathway of their KEGG reaction, so a group may be only a fragment of its pathway. Arrows are two-way because the pipeline did not curate directions.

1. CDP-diacylglycerol:L-serine 3-phosphatidyltransferase, EC 2.7.8.8
   H(+) + CMP + 3-sn-phosphatidyl-L-serine <-> a CDP-diacylglycerol + L-serine  (intracellular)
   Genes: LF82_1758 or MetaCyc_GJE3_2572_MONOMER

2. CTP:phosphatidate cytidyltransferase, EC 2.7.7.41
   H(+) + diphosphate(3-) + a CDP-diacylglycerol <-> H(+) + a 1,2-diacylglycerol-3-phosphate + CTP(3-)  (intracellular)
   Genes: LF82_0284 or LF82_3553 or MetaCyc_GJE3_177_MONOMER

3. acyl-CoA:1-acyl-sn-glycerol-3-phosphate 2-O-acyltransferase, EC 2.3.1.51
   a 1,2-diacylglycerol-3-phosphate + CoA <-> 1-acyl-sn-glycerol 3-phosphate + acyl-CoA  (intracellular)
   Genes: LF82_1672 or MetaCyc_GJE3_3063_MONOMER

4. acyl-CoA:sn-glycerol-3-phosphate 1-O-acyltransferase, EC 2.3.1.15
   CoA + 1-acyl-sn-glycerol 3-phosphate <-> acyl-CoA + sn-glycerol 3-phosphate(2-)  (intracellular)
   Genes: LF82_1671 or LF82_1673 or LF82_3217 or MetaCyc_GJE3_4133_MONOMER

5. sn-Glycero-3-phosphoethanolamine glycerophosphohydrolase, EC 3.1.4.2, 3.1.4.46
   H2O + sn-glycero-3-phosphoethanolamine zwitterion <-> H(+) + ethanolamine + sn-glycerol 3-phosphate(2-)  (intracellular)
   Genes: LF82_0871 or LF82_2363

6. ethanolamine ammonia-lyase (acetaldehyde-forming), EC 4.3.1.7
   NH4(+) + acetaldehyde <-> ethanolamine  (intracellular)
   Genes: LF82_0580 or LF82_0581 or LF82_0582 or MetaCyc_GJE3_2444_MONOMER or MetaCyc_GJE3_2445_MONOMER

7. L-1-phosphatidylethanolamine:L-serine phosphatidyltransferase, EC 2.7.8.29
   ethanolamine + 3-sn-phosphatidyl-L-serine <-> sn-glycero-3-phosphoethanolamine zwitterion + L-serine  (intracellular)
   Genes: LF82_1745

8. Phosphatidylethanolamine 2-acylhydrolase, EC 3.1.1.4
   H2O + sn-glycero-3-phosphoethanolamine zwitterion <-> H(+) + fatty acid anion + 1-acyl-sn-glycero-3-phosphoethanolamine  (intracellular)
   Genes: LF82_1669

9. Phosphatidylcholine 1-acylhydrolase, EC 3.1.1.32
   H(+) + 2-acylglycerophosphocholine + fatty acid anion <-> H(+) + a 1,2-diacyl-sn-glycero-3-phosphocholine + H2O  (intracellular)
   Genes: LF82_1669 or MetaCyc_GJE3_3877_MONOMER

10. Phosphatidylcholine 2-acylhydrolase, EC 3.1.1.4
   H(+) + fatty acid anion + 1-acylglycerophosphocholine <-> H(+) + a 1,2-diacyl-sn-glycero-3-phosphocholine + H2O  (intracellular)
   Genes: LF82_1669

11. Phosphatidylserine 1-acylhydrolase, EC 3.1.1.32
   H2O + 3-sn-phosphatidyl-L-serine <-> 2-acyl-sn-glycero-3-phosphoserine + fatty acid anion  (intracellular)
   Genes: LF82_1669

12. Phosphatidylethanolamine 1-acylhydrolase, EC 3.1.1.32
   H2O + sn-glycero-3-phosphoethanolamine zwitterion <-> H(+) + fatty acid anion + 2-acyl-sn-glycero-3-phosphoethanolamine  (intracellular)
   Genes: LF82_1669 or MetaCyc_GJE3_3877_MONOMER

13. 1-Acyl-sn-glycero-3-phosphoethanolamine aldehydohydrolase, EC 3.1.1.5
   H2O + 1-acyl-sn-glycero-3-phosphoethanolamine <-> H(+) + sn-glycero-3-phosphoethanolamine zwitterion + fatty acid anion  (intracellular)
   Genes: LF82_1670

14. L-2-Lysophosphatidylethanolamine aldehydohydrolase, EC 3.1.1.5
   H2O + 2-acyl-sn-glycero-3-phosphoethanolamine <-> sn-glycero-3-phosphoethanolamine zwitterion + fatty acid anion  (intracellular)
   Genes: LF82_1670

15. R02744, EC 3.1.1.5
   H2O + 2-acylglycerophosphocholine <-> H(+) + L-alpha-glycerophosphocholine + fatty acid anion  (intracellular)
   Genes: LF82_1670 or MetaCyc_GJE3_3881_MONOMER

16. 1-Acyl-sn-glycero-3-phosphocholine acylhydrolase, EC 3.1.1.4, 3.1.1.5
   H2O + 1-acylglycerophosphocholine <-> L-alpha-glycerophosphocholine + fatty acid anion  (intracellular)
   Genes: LF82_1670

17. sn-Glycero-3-phosphocholine glycerophosphohydrolase, EC 3.1.4.2, 3.1.4.46
   H2O + L-alpha-glycerophosphocholine <-> H(+) + sn-glycerol 3-phosphate(2-) + choline  (intracellular)
   Genes: LF82_0871 or LF82_2363

18. sn-Glycerol-3-phosphate:NAD+ 2-oxidoreductase, EC 1.1.1.261, 1.1.1.8, 1.1.1.94
   H(+) + NADH(2-) + glycerone phosphate <-> sn-glycerol 3-phosphate(2-) + NAD(+)  (intracellular)
   Genes: LF82_0919

19. sn-Glycerol-3-phosphate:NADP+ 2-oxidoreductase, EC 1.1.1.261, 1.1.1.94
   H(+) + NADPH + glycerone phosphate <-> NADP(+) + sn-glycerol 3-phosphate(2-)  (intracellular)
   Genes: LF82_0919 or MetaCyc_GJE3_3664_MONOMER

20. sn-Glycerol-3-phosphate:(acceptor) 2-oxidoreductase, EC 1.1.5.3, 1.1.99.5
   H(+) + sn-glycerol 3-phosphate(2-) + FAD <-> H(+) + FADH2 + glycerone phosphate  (intracellular)
   Genes: LF82_0863 or LF82_0864 or LF82_0865 or LF82_0866

21. Phosphatidylglycerophosphate phosphohydrolase, EC 3.1.3.27
   H2O + 3-(3-sn-phosphatidyl)-sn-glycerol 1-phosphate <-> sn-glycerol 3-phosphate(2-) + phosphate  (intracellular)
   Genes: LF82_1633 or LF82_1634 or MetaCyc_GJE3_398_MONOMER or MetaCyc_GJE3_1311_MONOMER

22. CDP-diacylglycerol:sn-glycerol-3-phosphate 3-phosphatidyltransferase, EC 2.7.8.5
   H(+) + CMP + 3-(3-sn-phosphatidyl)-sn-glycerol 1-phosphate <-> a CDP-diacylglycerol + sn-glycerol 3-phosphate(2-)  (intracellular)
   Genes: LF82_1635 or MetaCyc_GJE3_1902_MONOMER

23. CDP-diacylglycerol phosphatidylhydrolase, EC 3.6.1.26
   H2O + a CDP-diacylglycerol <-> 2 H(+) + a 1,2-diacylglycerol-3-phosphate + CMP  (intracellular)
   Genes: LF82_0283 or MetaCyc_GJE3_3995_MONOMER

24. ATP:1,2-diacylglycerol 3-phosphotransferase, EC 2.7.1.107
   H(+) + a 1,2-diacylglycerol-3-phosphate + ADP <-> ATP + 1,2-diacyl-sn-glycerol  (intracellular)
   Genes: LF82_0471 or MetaCyc_GJE3_4134_MONOMER

25. 1,2-diacyl-sn-glycerol 3-phosphate phosphohydrolase, EC 3.1.3.4, 3.1.3.81
   1,2-diacyl-sn-glycerol + phosphate <-> a 1,2-diacylglycerol-3-phosphate + H2O  (intracellular)
   Genes: LF82_0471

26. CTP:1,2-diacyl-sn-glycerol 3-phosphotransferase, EC 2.7.1.174
   H(+) + a 1,2-diacylglycerol-3-phosphate + CDP <-> 1,2-diacyl-sn-glycerol + CTP(3-)  (intracellular)
   Genes: LF82_0471

27. CTP:sn-glycerol-3-phosphate cytidylyltransferase, EC 2.7.7.39
   H(+) + diphosphate(3-) + CDP-glycerol(2-) <-> H(+) + CTP(3-) + sn-glycerol 3-phosphate(2-)  (intracellular)
   Genes: MetaCyc_GJE3_2992_MONOMER

28. CDP-diacylglycerol:phosphatidylglycerol 3-phosphatidyltransferase, EC 2.7.8.-, 2.7.8.5
   H(+) + CMP + a cardiolipin <-> a CDP-diacylglycerol + sn-glycerol 3-phosphate(2-)  (intracellular)
   Genes: LF82_0322 or LF82_2631 or MetaCyc_GJE3_725_MONOMER or MetaCyc_GJE3_1280_MONOMER

29. R07390, EC 2.7.8.-
   alditol + a cardiolipin <-> 2 sn-glycerol 3-phosphate(2-)  (intracellular)
   Genes: LF82_0322 or LF82_2631 or MetaCyc_GJE3_725_MONOMER or MetaCyc_GJE3_1280_MONOMER

30. Phsophatidyl-L-serine carboxy-lyase, EC 4.1.1.65
   H(+) + 3-sn-phosphatidyl-L-serine <-> CO(2) + sn-glycero-3-phosphoethanolamine zwitterion  (intracellular)
   Genes: LF82_1745 or MetaCyc_GJE3_4324_MONOMER

31. 2-Acyl-sn-glycero-3-phosphoethanolamine O-acyltransferase, EC 2.3.1.40
   2-acyl-sn-glycero-3-phosphoethanolamine + acyl-[acyl-carrier protein] <-> sn-glycero-3-phosphoethanolamine zwitterion + holo-[acyl-carrier protein]  (intracellular)
   Genes: LF82_0005